Transport, Outer Membrane in Prevotella aff ruminicola Tc2 24 TC2 24
Subsystem of EMBL GEMs Prevotella aff ruminicola Tc2 24 TC2 24, a genome-scale metabolic model of Prevotella aff ruminicola Tc2 24 TC2 24. It holds 10 reactions and 2 genes.
The model file names no subsystems; reactions are grouped by the subsystem or pathway that their identifiers have in BiGG, VMH, KEGG or MetaCyc, so a group may be only a fragment of its pathway.

1. 3-methylbutanoic acid transport via diffusion (extracellular to periplasm)
   3-Methylbutanoic acid [extracellular space] ⇌ 3-Methylbutanoic acid [periplasm]
   Genes: WP_091899655.1

2. Cromate transport via diffusion (extracellular to periplasm)
   Chromate [extracellular space] ⇌ Chromate [periplasm]
   Genes: WP_091899655.1

3. Fe-enterobactin transport via ton system (extracellular)
   Fe-enterobactin [extracellular space] + H+ [periplasm] → H+ [cytosol] + Fe-enterobactin [periplasm]

4. Guanine transport via diffusion (extracellular to periplasm)
   Guanine [extracellular space] ⇌ Guanine [periplasm]
   Genes: WP_091899655.1

5. 4-hydroxyphenylacetate transport via diffusion (extracellular to periplasm)
   4-Hydroxyphenylacetate [extracellular space] ⇌ 4-Hydroxyphenylacetate [periplasm]
   Genes: WP_091901520.1

6. Isobutyrate transport via diffusion (extracellular to periplasm)
   Isobutyrate [extracellular space] ⇌ Isobutyrate [periplasm]
   Genes: WP_091899655.1

7. KDO(2)-lipid IV A transport via vector (periplasm to extracellular)
   KDO(2)-lipid IV(A) [periplasm] → KDO(2)-lipid IV(A) [extracellular space]

8. Protoheme transport irreversible out via diffusion (periplasm to extracellular)
   Protoheme [periplasm] → Protoheme [extracellular space]

9. Salmochelin S4 Fe III transport via ton system extracellular
   H+ [periplasm] + Salmochelin-S4-Fe-III [extracellular space] → H+ [cytosol] + Salmochelin-S4-Fe-III [periplasm]

10. Toluene  outer membrane porin transport
   Toluene [extracellular space] ⇌ Toluene [periplasm]
   Genes: WP_091899655.1

Genes: WP_091899655.1, WP_091901520.1